D-Glutamine and D-glutamate metabolism in Numidum massiliense
Subsystem of 1522315.4 (emmamglass/ProbioticsAndWomensHealth), a genome-scale metabolic model of Numidum massiliense. It holds 3 reactions and 4 genes.
The model file names no subsystems; reactions are grouped by the subsystem or pathway that their identifiers have in BiGG, VMH, KEGG or MetaCyc, so a group may be only a fragment of its pathway.
Gene identifiers with a prefix, such as ntr:B0W44_04460, appear to be sequence matches in KEGG and can belong to other species.

reaction | equation | compartment | EC | gene rule | PMID
rxn00193_c: Glutamate Racemase | L-Glutamate <=> D-Glutamate | cytosol | 5.1.1.3 | ntr:B0W44_04460 | -
rxn02008_c: UDP-N-acetylmuramoyl-L-alanine:D-glutamate ligase(ADP-forming) | UDP-N-acetylmuramoyl-L-alanine + ATP + D-Glutamate => UDP-N-acetylmuramoyl-L-alanyl-D-glutamate + ADP + Phosphate + H+ | cytosol | 6.3.2.9 | ntr:B0W44_06675 | -
rxn02286_c: UDP-N-acetylmuramate:L-alanine ligase (ADP-forming) | ATP + L-Alanine + UDP-MurNAc => UDP-N-acetylmuramoyl-L-alanine + ADP + Phosphate + H+ | cytosol | 6.3.2.8 | ntr:B0W44_04715 or metz:METMT2_0819 | -

Genes: ntr:B0W44_04460, ntr:B0W44_04715, metz:METMT2_0819, ntr:B0W44_06675